Organism: Saccharomyces cerevisiae S288C
Source: YMDB

## Reactions of these enzymes among the pathway's metabolites
1. PA(16:1(11Z)/16:1(9Z)) + Hydrogen Ion + Cytidine triphosphate => Pyrophosphate + CDP-DG(16:1(11Z)/16:1(9Z)); enzyme: Phosphatidate cytidylyltransferase (CDS1), Phosphatidate cytidylyltransferase, mitochondrial (TAM41)
2. CDP-DG(16:1(11Z)/16:1(9Z)) + Glycerol 3-phosphate => PGP(16:1(11Z)/16:1(9Z)) + Hydrogen Ion + Cytidine monophosphate; enzyme: CDP-diacylglycerol--glycerol-3-phosphate 3-phosphatidyltransferase (PGS1)
3. PGP(16:1(11Z)/16:1(9Z)) + Water => Phosphate + PG(16:1(11Z)/16:1(9Z)); enzyme: Phosphatidylglycerophosphatase GEP4, mitochondrial (GEP4)
4. PG(16:1(11Z)/16:1(9Z)) + CDP-DG(16:1(9Z)/16:1(11Z)) => Cytidine monophosphate + Hydrogen Ion + CL(16:1(11Z)/16:1(9Z)/16:1(9Z)/16:1(11Z)); enzyme: Cardiolipin synthase (CRD1)
5. CL(16:1(11Z)/16:1(9Z)/16:1(9Z)/16:1(11Z)) => 1-MLCL(0:0/16:0/16:0/16:0); enzyme: Cld1p (N1P9W4)
6. 2-MLCL(16:0/16:0/16:0/0:0) => CL(16:1(11Z)/16:1(9Z)/16:1(9Z)/16:1(11Z)); enzyme: Taz1p (N1NWI7)

## Proteins
Probable 1-acyl-sn-glycerol-3-phosphate acyltransferase (SLC1, YDL052C, P33333); Glycerol-3-phosphate O-acyltransferase 1 (GPT1, YBL011W, P32784); Glycerol-3-phosphate O-acyltransferase 2 (GPT2, YKR067W, P36148); Lysophospholipid acyltransferase (ALE1, YOR175C, Q08548); CDP-diacylglycerol--glycerol-3-phosphate 3-phosphatidyltransferase (PGS1, YCL004W, P25578); Phosphatidate cytidylyltransferase (CDS1, YBR029C, P38221); Cardiolipin synthase (CRD1, YDL142C, Q07560); Lipase 5 (TGL5, YOR081C, Q12043); Lipase 4 (TGL4, YKR089C, P36165); Phosphatidylglycerophosphatase GEP4, mitochondrial (GEP4, YHR100C, P38812); Taz1p (N1NWI7); Cld1p (N1P9W4); Mitochondrial distribution and morphology protein 35 (MDM35, YKL053C-A, O60200); Mitochondrial distribution and morphology protein 10 (MDM10, YAL010C, P18409); Maintenance of mitochondrial morphology protein 1 (MMM1, YLL006W, P41800); Mitochondrial distribution and morphology protein 34 (MDM34, YGL219C, P53083); Phosphatidate cytidylyltransferase, mitochondrial (TAM41, YGR046W, P53230); Protein UPS1, mitochondrial (UPS1, YLR193C, Q05776); Lysophosphatidic acid:oleoyl-CoA acyltransferase 1 (LOA1, YPR139C, Q06508); Mitochondrial distribution and morphology protein 12 (MDM12, YOL009C, Q92328)

## Metabolites
Coenzyme A; Glycerol 3-phosphate; Pyrophosphate; LPA(16:0/0:0); Cytidine triphosphate; Palmityl-CoA; Dihydroxyacetone phosphate; Cytidine monophosphate; NADPH; NADP; hexadec-2-enoyl-CoA; palmitoyl-CoA; hydron; water; phosphate; PA(16:0/16:1(9Z)); CL(16:1(11Z)/16:1(9Z)/16:1(9Z)/16:1(11Z)); 1-MLCL(0:0/16:0/16:0/16:0); 2-MLCL(16:0/16:0/16:0/0:0); CDP-DG(16:1(11Z)/16:1(9Z)); CDP-DG(16:1(9Z)/16:1(11Z)); PA(16:1(11Z)/16:1(9Z)); PGP(16:1(11Z)/16:1(9Z)); PG(16:1(11Z)/16:1(9Z)); Glycerone phosphate

Pathway: Cardiolipin Biosynthesis CL(16:1(11Z)/16:1(9Z)/16:1(9Z)/16:1(11Z)) (PW012694)